Lactobacillus plantarum strain P73 (Tjmoutinho/Lactobacillus): Atrazine degradation
Organism: Lactiplantibacillus plantarum
4 reactions and 3 genes.
The model file names no subsystems; reactions are grouped by the subsystem or pathway that their identifiers have in BiGG, VMH, KEGG or MetaCyc, so a group may be only a fragment of its pathway.

- H2O + H+ + Cyromazine <-> NH3 + N-Cyclopropylammeline in the cytosol. rxn04779 (EC 3.5.4.-), encoded by 1590_._334_._peg_._1045.
- H2O + H+ + N-Cyclopropylammeline <-> NH3 + N-Cyclopropylammelide in the cytosol. rxn04780 (EC 3.5.4.-), encoded by 1590_._334_._peg_._1045.
- H2O + H+ + N-Cyclopropylammelide <-> Cyanuric acid + Cyclopropylamine in the cytosol. rxn04781 (EC 3.5.4.-), encoded by 1590_._334_._peg_._1045.
- H2O + Biuret <-> NH3 + Allophanate in the cytosol. biuret amidohydrolase (EC 3.5.1.84), encoded by 1590_._334_._peg_._2829 or 1590_._334_._peg_._3156.